One subsystem of Microbacterium_sp__Leaf347_SEED_model (roschlec/phdproject), a genome-scale metabolic model of Microbacterium sp. Leaf347: 6 reactions and 10 genes.
The model file names no subsystems; reactions are grouped by the subsystem or pathway that their identifiers have in BiGG, VMH, KEGG or MetaCyc, so a group may be only a fragment of its pathway.

- O2 + Catechol <=> H+ + 2-Hydroxymuconic semialdehyde in the cytosol_0. Catechol:oxygen 2,3-oxidoreductase(decyclizing) (EC 1.13.11.2), encoded by fig|1736347.4.peg.379 or fig|1736347.4.peg.2368.
- H2O + O2 + 3-Sulfocatechol <=> 2 H+ + Sulfite + 2-Hydroxymuconate in the cytosol_0. 2,3-dihydroxybenzenesulfonate 2,3-dioxygenase (EC 1.13.11.2), encoded by fig|1736347.4.peg.2368 or fig|1736347.4.peg.379.
- O2 + Protocatechuate => 2 H+ + 3-Carboxy-cis,cis-muconate in the cytosol_0. Protocatechuate:oxygen 3,4-oxidoreductase (decyclizing) (EC 1.13.11.3), encoded by fig|1736347.4.peg.798 or fig|1736347.4.peg.799.
- 4-Carboxymuconolactone <=> H+ + 3-Carboxy-cis,cis-muconate in the cytosol_0. 2-Carboxy-2,5-dihydro-5-oxofuran-2-acetate lyase (decyclizing) (EC 5.5.1.2), encoded by fig|1736347.4.peg.797.
- H+ + 4-Carboxymuconolactone => CO2 + 3-oxoadipate-enol-lactone in the cytosol_0. 4-Carboxymuconolactone carboxy-lyase (EC 4.1.1.44), encoded by fig|1736347.4.peg.795.
- H2O + 3-oxoadipate-enol-lactone => H+ + 3-Oxoadipate in the cytosol_0. 4-Carboxymethylbut-3-en-4-olide enol-lactonohydrolase (EC 3.1.1.24), encoded by fig|1736347.4.peg.408 or fig|1736347.4.peg.1583 or fig|1736347.4.peg.1174 or fig|1736347.4.peg.796.

Genes: fig|1736347.4.peg.379, fig|1736347.4.peg.2368, fig|1736347.4.peg.798, fig|1736347.4.peg.799, fig|1736347.4.peg.795, fig|1736347.4.peg.797, fig|1736347.4.peg.408, fig|1736347.4.peg.1583, fig|1736347.4.peg.1174, fig|1736347.4.peg.796

Subsystem: Benzoate degradation